UDP-N-acetyl-D-galactosamine biosynthesis II in Megasphaera elsdenii
Subsystem of Generated by homology with MetaCyc database (JunGeng/Microbiota-D3), a genome-scale metabolic model of Megasphaera elsdenii. It holds 4 reactions and 7 genes.

1. glucokinase;alpha-D-glucopyranose 6-kinase;ATP:D-glucose 6-phosphotransferase;hexokinase (GLUCOKIN-RXN), EC 2.7.1.1, 2.7.1.2
   ATP + D-Glucose => ADP + D-glucose-6-phosphate + H+  (system)
   Genes: WP_054335965.1 or WP_054335989.1 or WP_054336004.1
   Rhea 17825; KEGG R01786, R00299

2. phosphohexose isomerase;phosphoglucose isomerase;glucose-6-phosphate isomerase;Glucose-6-phosphate isomerase;glucose 6-phosphate isomerase (PGLUCISOM-RXN), EC 5.3.1.9
   D-glucose-6-phosphate <=> beta-D-fructofuranose 6-phosphate  (system)
   Genes: WP_054335892.1
   Rhea 11819; KEGG R00771

3. UDP-N-acetylglucosamine pyrophosphorylase;N-acetylglucosamine-1-phosphate uridylyltransferase;N-acetylglucosamine-1-phosphate uridyltransferase;UDP-N-acetylglucosamine diphosphorylase (NAG1P-URIDYLTRANS-RXN), EC 2.7.7.23
   N-acetyl-alpha-D-glucosamine 1-phosphate + H+ + UTP => diphosphate + UDP-N-acetyl-alpha-D-glucosamine  (system)
   Genes: WP_014015236.1
   Rhea 13510; KEGG R00416

4. UDP-N-acetylglucosamine C4-epimerase;UDP-N-acetylgalactosamine 4-epimerase;UDP-N-acetylglucosamine 4-epimerase;UDP-N-acetylglucosamine 4'-epimerase;UDP-N-acetyl-glucosamine 4-epimerase (UDP-N-ACETYLGLUCOSAMINE-4-EPIMERASE-RXN), EC 5.1.3.7
   UDP-N-acetyl-alpha-D-glucosamine <=> UDP-N-acetyl-alpha-D-galactosamine  (system)
   Genes: WP_054336189.1 or WP_054336250.1
   Rhea 20520; KEGG R00418